blankName (saracardoso/Metabolic_Models): Glycerolipid metabolism
Organism: Homo sapiens
74 reactions and 66 genes.

reaction | equation | compartment | EC | gene rule | PMID
MAR00453 | glyceraldehyde + H+ + NADPH -> glycerol + NADP+ | cytosol | 1.1.1.1, 1.1.1.2, 1.1.1.21, 1.1.1.72 | AKR1B1 or AKR1A1 or ADH6 or ADH1A or ADH7 or ADH1B or ADH5 or AKR1B10 or ADH4 or ADH1C | 11716357, 6753936, 6815419, 8916913, 9693960 Closed in the default model.
MAR00456 | glyceraldehyde + H2O + NAD+ -> glycerate + 2 H+ + NADH | cytosol | 1.2.1.3 | ALDH3A2 or ALDH2 or ALDH1B1 or ALDH9A1 or ALDH7A1 | 12705826, 170276, 6189823, 6285247, 8155713 Closed in the default model.
MAR00458 | glycerol + NADP+ -> glyceraldehyde + H+ + NADPH | mitochondria | 1.1.1.1, 1.1.1.2, 1.1.1.21, 1.1.1.72 | AKR1B1 or AKR1A1 or ADH6 or ADH1A or ADH7 or ADH1B or ADH5 or AKR1B10 or ADH4 or ADH1C | 11716357, 6753936, 6815419, 8916913, 9693960
MAR00459 | glyceraldehyde + H2O + NAD+ -> glycerate + 2 H+ + NADH | mitochondria | 1.2.1.3 | ALDH3A2 or ALDH2 or ALDH1B1 or ALDH9A1 or ALDH7A1 | 12705826, 170276, 6189823, 6285247, 8155713
MAR00486 | lauroyl-CoA + sn-glycerol-3-phosphate -> 1-acylglycerol-3P-laur + CoA | cytosol | 2.3.1.15 | GPAM or GPAT3 or GPAT4 or GPAT2 | 12573444, 17170135, 17389595
MAR00487 | sn-glycerol-3-phosphate + tridecanoyl-CoA -> 1-acylglycerol-3P-tridec + CoA | cytosol | 2.3.1.15 | GPAM or GPAT3 or GPAT4 or GPAT2 | 12573444, 17170135, 17389595
MAR00488 | myristoyl-CoA + sn-glycerol-3-phosphate -> 1-acylglycerol-3P-myrist + CoA | cytosol | 2.3.1.15 | GPAM or GPAT3 or GPAT4 or GPAT2 | 12573444, 17170135, 17389595
MAR00489 | (9E)-tetradecenoyl-CoA + sn-glycerol-3-phosphate -> 1-acylglycerol-3P-9-tetrade + CoA | cytosol | 2.3.1.15 | GPAM or GPAT3 or GPAT4 or GPAT2 | 12573444, 17170135, 17389595
MAR00490 | (7Z)-tetradecenoyl-CoA + sn-glycerol-3-phosphate -> 1-acylglycerol-3P-7-tetrade + CoA | cytosol | 2.3.1.15 | GPAM or GPAT3 or GPAT4 or GPAT2 | 12573444, 17170135, 17389595
MAR00491 | 5-tetradecenoyl-CoA + sn-glycerol-3-phosphate -> 1-acylglycerol-3P-5-tetrade + CoA | cytosol | 2.3.1.15 | GPAM or GPAT3 or GPAT4 or GPAT2 | 12573444, 17170135, 17389595
MAR00492 | pentadecanoyl-CoA + sn-glycerol-3-phosphate -> 1-acylglycerol-3P-pentade + CoA | cytosol | 2.3.1.15 | GPAM or GPAT3 or GPAT4 or GPAT2 | 12573444, 17170135, 17389595
MAR00493 | palmitoyl-CoA + sn-glycerol-3-phosphate -> 1-acylglycerol-3P-palm + CoA | cytosol | 2.3.1.15 | GPAM or GPAT3 or GPAT4 or GPAT2 | 12573444, 17170135, 17389595
MAR00494 | palmitoleoyl-CoA + sn-glycerol-3-phosphate -> 1-acylglycerol-3P-palmn + CoA | cytosol | 2.3.1.15 | GPAM or GPAT3 or GPAT4 or GPAT2 | 12573444, 17170135, 17389595
MAR00495 | 7-hexadecenoyl-CoA + sn-glycerol-3-phosphate -> 1-acylglycerol-3P-7-hexade + CoA | cytosol | 2.3.1.15 | GPAM or GPAT3 or GPAT4 or GPAT2 | 12573444, 17170135, 17389595
MAR00496 | heptadecanoyl-CoA + sn-glycerol-3-phosphate -> 1-acylglycerol-3P-heptade + CoA | cytosol | 2.3.1.15 | GPAM or GPAT3 or GPAT4 or GPAT2 | 12573444, 17170135, 17389595
MAR00497 | (10Z)-heptadecenoyl-CoA + sn-glycerol-3-phosphate -> 1-acylglycerol-3P-10-heptade + CoA | cytosol | 2.3.1.15 | GPAM or GPAT3 or GPAT4 or GPAT2 | 12573444, 17170135, 17389595
MAR00498 | 9-heptadecenoyl-CoA + sn-glycerol-3-phosphate -> 1-acylglycerol-3P-9-heptade + CoA | cytosol | 2.3.1.15 | GPAM or GPAT3 or GPAT4 or GPAT2 | 12573444, 17170135, 17389595
MAR00499 | sn-glycerol-3-phosphate + stearoyl-CoA -> 1-acylglycerol-3P-stea + CoA | cytosol | 2.3.1.15 | GPAM or GPAT3 or GPAT4 or GPAT2 | 12573444, 17170135, 17389595
MAR00500 | (13Z)-octadecenoyl-CoA + sn-glycerol-3-phosphate -> 1-acylglycerol-3P-13-octade + CoA | cytosol | 2.3.1.15 | GPAM or GPAT3 or GPAT4 or GPAT2 | 12573444, 17170135, 17389595
MAR00501 | cis-vaccenoyl-CoA + sn-glycerol-3-phosphate -> 1-acylglycerol-3P-cis-vac + CoA | cytosol | 2.3.1.15 | GPAM or GPAT3 or GPAT4 or GPAT2 | 12573444, 17170135, 17389595
MAR00502 | oleoyl-CoA + sn-glycerol-3-phosphate -> 1-acylglycerol-3P-ol + CoA | cytosol | 2.3.1.15 | GPAM or GPAT3 or GPAT4 or GPAT2 | 12573444, 17170135, 17389595
MAR00503 | (9E)-octadecenoyl-CoA + sn-glycerol-3-phosphate -> 1-acylglycerol-3P-9-octade + CoA | cytosol | 2.3.1.15 | GPAM or GPAT3 or GPAT4 or GPAT2 | 12573444, 17170135, 17389595
MAR00504 | (7Z)-octadecenoyl-CoA + sn-glycerol-3-phosphate -> 1-acylglycerol-3P-7-octade + CoA | cytosol | 2.3.1.15 | GPAM or GPAT3 or GPAT4 or GPAT2 | 12573444, 17170135, 17389595
MAR00505 | (6Z,9Z)-octadecadienoyl-CoA + sn-glycerol-3-phosphate -> 1-acylglycerol-3P-6,9-octa + CoA | cytosol | 2.3.1.15 | GPAM or GPAT3 or GPAT4 or GPAT2 | 12573444, 17170135, 17389595
MAR00506 | nonadecanoyl-CoA + sn-glycerol-3-phosphate -> 1-acylglycerol-3P-nanode + CoA | cytosol | 2.3.1.15 | GPAM or GPAT3 or GPAT4 or GPAT2 | -
MAR00507 | eicosanoyl-CoA + sn-glycerol-3-phosphate -> 1-acylglycerol-3P-eico + CoA | cytosol | 2.3.1.15 | GPAM or GPAT3 or GPAT4 or GPAT2 | 12573444, 17170135, 17389595
MAR00508 | (13Z)-eicosenoyl-CoA + sn-glycerol-3-phosphate -> 1-acylglycerol-3P-13-eicose + CoA | cytosol | 2.3.1.15 | GPAM or GPAT3 or GPAT4 or GPAT2 | 12573444, 17170135, 17389595
MAR00509 | (11Z)-eicosenoyl-CoA + sn-glycerol-3-phosphate -> 1-acylglycerol-3P-11-eico + CoA | cytosol | 2.3.1.15 | GPAM or GPAT3 or GPAT4 or GPAT2 | 12573444, 17170135, 17389595
MAR00510 | 9-eicosenoyl-CoA + sn-glycerol-3-phosphate -> 1-acylglycerol-3P-9-eicose + CoA | cytosol | 2.3.1.15 | GPAM or GPAT3 or GPAT4 or GPAT2 | 12573444, 17170135, 17389595
MAR00511 | (8Z,11Z)-eicosadienoyl-CoA + sn-glycerol-3-phosphate -> 1-acylglycerol-3P-8,11-eico + CoA | cytosol | 2.3.1.15 | GPAM or GPAT3 or GPAT4 or GPAT2 | 12573444, 17170135, 17389595
MAR00512 | (5Z,8Z,11Z)-eicosatrienoyl-CoA + sn-glycerol-3-phosphate -> 1-acylglycerol-3P-5,8,11-eico + CoA | cytosol | 2.3.1.15 | GPAM or GPAT3 or GPAT4 or GPAT2 | 12573444, 17170135, 17389595
MAR00513 | heneicosanoyl-CoA + sn-glycerol-3-phosphate -> 1-acylglycerol-3P-heneico + CoA | cytosol | 2.3.1.15 | GPAM or GPAT3 or GPAT4 or GPAT2 | -
MAR00514 | docosanoyl-CoA + sn-glycerol-3-phosphate -> 1-acylglycerol-3P-docosa + CoA | cytosol | 2.3.1.15 | GPAM or GPAT3 or GPAT4 or GPAT2 | 12573444, 17170135, 17389595
MAR00515 | (13Z)-docosenoyl-CoA + sn-glycerol-3-phosphate -> 1-acylglycerol-3P-13-docose + CoA | cytosol | 2.3.1.15 | GPAM or GPAT3 or GPAT4 or GPAT2 | 12573444, 17170135, 17389595
MAR00516 | (11Z)-docosenoyl-CoA + sn-glycerol-3-phosphate -> 1-acylglycerol-3P-11-docose + CoA | cytosol | 2.3.1.15 | GPAM or GPAT3 or GPAT4 or GPAT2 | 12573444, 17170135, 17389595
MAR00517 | sn-glycerol-3-phosphate + tricosanoyl-CoA -> 1-acylglycerol-3P-trico + CoA | cytosol | 2.3.1.15 | GPAM or GPAT3 or GPAT4 or GPAT2 | 12573444, 17170135, 17389595
MAR00518 | sn-glycerol-3-phosphate + tetracosanoyl-CoA -> 1-acylglycerol-3P-tetraco + CoA | cytosol | 2.3.1.15 | GPAM or GPAT3 or GPAT4 or GPAT2 | 12573444, 17170135, 17389595
MAR00519 | (15Z)-tetracosenoyl-CoA + sn-glycerol-3-phosphate -> 1-acylglycerol-3P-15-tetra + CoA | cytosol | 2.3.1.15 | GPAM or GPAT3 or GPAT4 or GPAT2 | 12573444, 17170135, 17389595
MAR00520 | hexacosanoyl-CoA + sn-glycerol-3-phosphate -> 1-acylglycerol-3P-hexacosa + CoA | cytosol | 2.3.1.15 | GPAM or GPAT3 or GPAT4 or GPAT2 | 12573444, 17170135, 17389595
MAR00521 | hexacosenoyl-CoA + sn-glycerol-3-phosphate -> 1-acylglycerol-3P-hexecose + CoA | cytosol | 2.3.1.15 | GPAM or GPAT3 or GPAT4 or GPAT2 | 12573444, 17170135, 17389595
MAR00522 | linolenoyl-CoA + sn-glycerol-3-phosphate -> 1-acylglycerol-3P-linolen + CoA | cytosol | 2.3.1.15 | GPAM or GPAT3 or GPAT4 or GPAT2 | 12573444, 17170135, 17389595
MAR00523 | (6Z,9Z,12Z,15Z)-octadecatetraenoyl-CoA + sn-glycerol-3-phosphate -> 1-acylglycerol-3P-6,9,12,15-octa + CoA | cytosol | 2.3.1.15 | GPAM or GPAT3 or GPAT4 or GPAT2 | 12573444, 17170135, 17389595
MAR00524 | (8Z,11Z,14Z,17Z)-eicosatetraenoyl-CoA + sn-glycerol-3-phosphate -> 1-acylglycerol-3P-8,11,14,17-eico + CoA | cytosol | 2.3.1.15 | GPAM or GPAT3 or GPAT4 or GPAT2 | 12573444, 17170135, 17389595
MAR00525 | (5Z,8Z,11Z,14Z,17Z)-eicosapentaenoyl-CoA + sn-glycerol-3-phosphate -> 1-acylglycerol-3P-5,8,11,14,17-eico + CoA | cytosol | 2.3.1.15 | GPAM or GPAT3 or GPAT4 or GPAT2 | 12573444, 17170135, 17389595
MAR00526 | (7Z,10Z,13Z,16Z,19Z)-docosapentaenoyl-CoA + sn-glycerol-3-phosphate -> 1-acylglycerol-3P-7,10,13,16,19-docosa + CoA | cytosol | 2.3.1.15 | GPAM or GPAT3 or GPAT4 or GPAT2 | 12573444, 17170135, 17389595
MAR00527 | (9Z,12Z,15Z,18Z,21Z)-tetracosapentaenoyl-CoA + sn-glycerol-3-phosphate -> 1-acylglycerol-3P-9,12,15,18,21-tetra + CoA | cytosol | 2.3.1.15 | GPAM or GPAT3 or GPAT4 or GPAT2 | 12573444, 17170135, 17389595
MAR00528 | (6Z,9Z,12Z,15Z,18Z,21Z)-tetracosahexaenoyl-CoA + sn-glycerol-3-phosphate -> 1-acylglycerol-3P-6,9,12,15,18,21-tetra + CoA | cytosol | 2.3.1.15 | GPAM or GPAT3 or GPAT4 or GPAT2 | 12573444, 17170135, 17389595
MAR00529 | (4Z,7Z,10Z,13Z,16Z,19Z)-docosahexaenoyl-CoA + sn-glycerol-3-phosphate -> 1-acylglycerol-3P-4,7,10,13,16,19-doco + CoA | cytosol | 2.3.1.15 | GPAM or GPAT3 or GPAT4 or GPAT2 | 12573444, 17170135, 17389595
MAR00530 | (11Z,14Z,17Z)-eicosatrienoyl-CoA + sn-glycerol-3-phosphate -> 1-acylglycerol-3P-11,14,17-eico + CoA | cytosol | 2.3.1.15 | GPAM or GPAT3 or GPAT4 or GPAT2 | 12573444, 17170135, 17389595
MAR00531 | 13,16,19-docosatrienoyl-CoA + sn-glycerol-3-phosphate -> 1-acylglycerol-3P-13,16,19-doco + CoA | cytosol | 2.3.1.15 | GPAM or GPAT3 or GPAT4 or GPAT2 | 12573444, 17170135, 17389595
MAR00532 | 10,13,16,19-docosatetraenoyl-CoA + sn-glycerol-3-phosphate -> 1-acylglycerol-3P-10,13,16,19-doco + CoA | cytosol | 2.3.1.15 | GPAM or GPAT3 or GPAT4 or GPAT2 | 12573444, 17170135, 17389595
MAR00533 | 12,15,18,21-tetracosatetraenoyl-CoA + sn-glycerol-3-phosphate -> 1-acylglycerol-3P-12,15,18,21-tetra + CoA | cytosol | 2.3.1.15 | GPAM or GPAT3 or GPAT4 or GPAT2 | 12573444, 17170135, 17389595
MAR00534 | linoleoyl-CoA + sn-glycerol-3-phosphate -> 1-acylglycerol-3P-lin + CoA | cytosol | 2.3.1.15 | GPAM or GPAT3 or GPAT4 or GPAT2 | 12573444, 17170135, 17389595
MAR00535 | gamma-linolenoyl-CoA + sn-glycerol-3-phosphate -> 1-acylglycerol-3P-gamma-lin + CoA | cytosol | 2.3.1.15 | GPAM or GPAT3 or GPAT4 or GPAT2 | 12573444, 17170135, 17389595
MAR00536 | dihomo-gamma-linolenoyl-CoA + sn-glycerol-3-phosphate -> 1-acylglycerol-3P-dihomo-gamma + CoA | cytosol | 2.3.1.15 | GPAM or GPAT3 or GPAT4 or GPAT2 | 12573444, 17170135, 17389595
MAR00537 | arachidonyl-CoA + sn-glycerol-3-phosphate -> 1-acylglycerol-3P-arach + CoA | cytosol | 2.3.1.15 | GPAM or GPAT3 or GPAT4 or GPAT2 | 12573444, 17170135, 17389595
MAR00538 | (7Z,10Z,13Z,16Z)-docosatetraenoyl-CoA + sn-glycerol-3-phosphate -> 1-acylglycerol-3P-7,10,13,16-docosa + CoA | cytosol | 2.3.1.15 | GPAM or GPAT3 or GPAT4 or GPAT2 | 12573444, 17170135, 17389595
MAR00539 | (9Z,12Z,15Z,18Z)-tetracosatetraenoyl-CoA + sn-glycerol-3-phosphate -> 1-acylglycerol-3P-9,12,15,18-tetraco + CoA | cytosol | 2.3.1.15 | GPAM or GPAT3 or GPAT4 or GPAT2 | 12573444, 17170135, 17389595
MAR00540 | (6Z,9Z,12Z,15Z,18Z)-tetracosapentaenoyl-CoA + sn-glycerol-3-phosphate -> 1-acylglycerol-3P-6,9,12,15,18-tetraco + CoA | cytosol | 2.3.1.15 | GPAM or GPAT3 or GPAT4 or GPAT2 | 12573444, 17170135, 17389595
MAR00541 | (4Z,7Z,10Z,13Z,16Z)-docosapentaenoyl-CoA + sn-glycerol-3-phosphate -> 1-acylglycerol-3P-4,7,10,13,16-docosa + CoA | cytosol | 2.3.1.15 | GPAM or GPAT3 or GPAT4 or GPAT2 | 12573444, 17170135, 17389595
MAR00542 | (11Z,14Z)-eicosadienoyl-CoA + sn-glycerol-3-phosphate -> 1-acylglycerol-3P-11,14-eicosa + CoA | cytosol | 2.3.1.15 | GPAM or GPAT3 or GPAT4 or GPAT2 | 12573444, 17170135, 17389595
MAR00543 | (13Z,16Z)-docosadienoyl-CoA + sn-glycerol-3-phosphate -> 1-acylglycerol-3P-13,16-docosa + CoA | cytosol | 2.3.1.15 | GPAM or GPAT3 or GPAT4 or GPAT2 | 12573444, 17170135, 17389595
MAR00544 | 10,13,16-docosatrienoyl-CoA + sn-glycerol-3-phosphate -> 1-acylglycerol-3P-10,13,16-docosa + CoA | cytosol | 2.3.1.15 | GPAM or GPAT3 or GPAT4 or GPAT2 | 12573444, 17170135, 17389595
MAR00673 | 1-acylglycerol-LD-TG1 pool + ATP -> ADP + H+ + 1-acylglycerol-3P pool | cytosol | 2.7.1.94 | AGK | - Closed in the default model.
MAR00588 | 1-acylglycerol-3P pool + acyl-CoA pool -> CoA + phosphatidate-LD-TAG pool | cytosol | 2.3.1.51 | ABHD5 or AGPAT4 or MBOAT2 or AGPAT5 or AGPAT3 or AGPAT2 or MBOAT1 or LCLAT1 or AGPAT1 | 16620771
MAR00596 | H2O + phosphatidate-LD-TAG pool -> 1,2-diacylglycerol-LD-TAG pool + Pi | cytosol | 3.1.3.4 | PLPP1 or LPIN2 or PLPPR2 or PLPPR4 or PLPPR3 or LPIN3 or LPIN1 or PLPP2 or PLPP5 or PLPP3 or PLPP4 | 15258914, 8403799 Closed in the default model.
MAR00674 | 1-acylglycerol-LD-PC pool + ATP -> ADP + H+ + 1-acylglycerol-3P pool | cytosol | 2.7.1.94 | AGK | - Closed in the default model.
MAR00675 | 1-acylglycerol-LD-PE pool + ATP -> ADP + H+ + 1-acylglycerol-3P pool | cytosol | 2.7.1.94 | AGK | - Closed in the default model.
MAR00676 | 1-acylglycerol-LD-PS pool + ATP -> ADP + H+ + 1-acylglycerol-3P pool | cytosol | 2.7.1.94 | AGK | - Closed in the default model.
MAR00677 | 1-acylglycerol-LD-PI pool + ATP -> ADP + H+ + 1-acylglycerol-3P pool | cytosol | 2.7.1.94 | AGK | - Closed in the default model.
MAR00678 | 1-acylglycerol-LD-SM pool + ATP -> ADP + H+ + 1-acylglycerol-3P pool | cytosol | 2.7.1.94 | AGK | - Closed in the default model.
MAR04296 | ethanolamine-phosphate + H2O -> acetaldehyde + H+ + NH3 + Pi | cytosol | 4.2.3.2 | ETNPPL | 5498429 Closed in the default model.
MAR04390 | DHAP + H2O -> glycerone + Pi | extracellular | 3.1.3.1 | ALPL or ALPP or ALPG or ALPI | 1730777, 3042787 Closed in the default model.
MAR05254 | H2O + PC-LD pool -> 2-lysolecithin pool + H+ + fatty acid pool | lysosome | 3.1.1.4 | PLA2G10 or PLA2G3 or PLA2G4C or PLA2G4A or PLA2G2D or PLA2G12A or PLA2G5 or PLA2G12B or PLA2G2F or PLA2G4D or PLB1 or PLA2G4F or JMJD7-PLA2G4B or PLA2G1B or PLAAT3 or PLA2G6 or PLA2G2C or PLA2G4E or PLA2G2A or PLA2G2E or PLA2G4B | 11275266, 14744027, 7356635 Closed in the default model.